EMBL GEMs Peptostreptococcus anaerobius VPI 4330 DSM 2949: Fatty acid activation
Organism: Peptostreptococcus anaerobius VPI 4330 DSM 2949
3 reactions and 1 gene.
The model file names no subsystems; reactions are grouped by the subsystem or pathway that their identifiers have in BiGG, VMH, KEGG or MetaCyc, so a group may be only a fragment of its pathway.

- ATP + CoA + Hexadecanoate (n-C16:0) -> AMP + Palmitoyl-CoA (n-C16:0CoA) + Diphosphate in the cytosol. Fatty acid  CoA ligase  hexadecanoate (EC 6.2.1.3), encoded by WP_019595545.1.
- ATP + CoA + Hexadecenoate (n-C16:1) -> AMP + Hexadecenoyl-CoA (n-C16:1CoA) + Diphosphate in the cytosol. Fatty acid  CoA ligase  hexadecenoate, encoded by WP_019595545.1.
- ATP + CoA + Octadecenoate (n-C18:1) -> AMP + Octadecenoyl-CoA (n-C18:1CoA) + Diphosphate in the cytosol. Fatty acid  CoA ligase  octadecenoate, encoded by WP_019595545.1.